# Cardiolipin Biosynthesis CL(16:1(9Z)/16:1(9Z)/20:4(5Z,8Z,11Z,14Z)/18:1(9Z)) (SMP0069016, PW070029)

Organism: Mus musculus
Category: Metabolic

## Description
Cardiolipin (CL) is an important component of the inner mitochondrial membrane where it constitutes about 20% of the total lipid composition. It is essential for the optimal function of numerous enzymes that are involved in mitochondrial energy metabolism (Wikipedia). Cardiolipin biosynthesis occurs mainly in the mitochondria, but there also exists an alternative synthesis route for CDP-diacylglycerol that takes place in the endoplasmic reticulum. This second route may supplement this pathway. All membrane-localized enzymes are coloured dark green in the image. First, dihydroxyacetone phosphate (or glycerone phosphate) from glycolysis is used by the cytosolic enzyme glycerol-3-phosphate dehydrogenase [NAD(+)] to synthesize sn-glycerol 3-phosphate. Second, the mitochondrial outer membrane enzyme glycerol-3-phosphate acyltransferase esterifies an acyl-group to the sn-1 position of sn-glycerol 3-phosphate to form 1-acyl-sn-glycerol 3-phosphate (lysophosphatidic acid or LPA). Third, the enzyme 1-acyl-sn-glycerol-3-phosphate acyltransferase converts LPA into phosphatidic acid (PA or 1,2-diacyl-sn-glycerol 3-phosphate) by esterifying an acyl-group to the sn-2 position of the glycerol backbone. PA is then transferred to the inner mitochondrial membrane to continue cardiolipin synthesis. Fourth, magnesium-dependent phosphatidate cytidylyltransferase catalyzes the conversion of PA into CDP-diacylglycerol. Fifth, CDP-diacylglycerol--glycerol-3-phosphate 3-phosphatidyltransferase synthesizes phosphatidylglycerophosphate (PGP). Sixth, phosphatidylglycerophosphatase and protein-tyrosine phosphatase dephosphorylates PGP to form phosphatidylglycerol (PG). Last, cardiolipin synthase catalyzes the synthesis of cardiolipin by transferring a phosphatidyl group from a second CDP-diacylglycerol to PG. It requires a divalent metal cation cofactor.

## Proteins
Glycerol-3-phosphate acyltransferase 1, mitochondrial (Gpam, Q61586); Phosphatidylglycerophosphatase and protein-tyrosine phosphatase 1 (Ptpmt1, Q66GT5); CDP-diacylglycerol--glycerol-3-phosphate 3-phosphatidyltransferase, mitochondrial (Pgs1, Q8BHF7); Phosphatidate cytidylyltransferase 2 (Cds2, Q99L43); 1-acyl-sn-glycerol-3-phosphate acyltransferase epsilon (Agpat5, Q9D1E8); Cardiolipin synthase (CMP-forming) (Crls1, Q80ZM8); Glycerol-3-phosphate dehydrogenase [NAD(+)], cytoplasmic (Gpd1, P13707)

## Metabolites
CDP-DG(16:1(9Z)/16:1(9Z)); CDP-DG(20:4(5Z,8Z,11Z,14Z)/18:1(9Z)); CL(16:1(9Z)/16:1(9Z)/20:4(5Z,8Z,11Z,14Z)/18:1(9Z)); Coenzyme A; Cytidine monophosphate; Cytidine triphosphate; Dihydroxyacetone phosphate; Glycerol 3-phosphate; Hydrogen Ion; LPA(16:1(9Z)/0:0); NAD; NADH; PA(16:1(9Z)/16:1(9Z)); PG(16:1(9Z)/16:1(9Z)); PGP(16:1(9Z)/16:1(9Z)); Palmitoleyl-CoA; Phosphate; Pyrophosphate; Water

## Reactions and transport
1. NADH + Dihydroxyacetone phosphate + Hydrogen Ion => NAD + Glycerol 3-phosphate; catalysed by Glycerol-3-phosphate dehydrogenase [NAD(+)], cytoplasmic (Gpd1)
2. Palmitoleyl-CoA + Glycerol 3-phosphate => Coenzyme A + LPA(16:1(9Z)/0:0); catalysed by Glycerol-3-phosphate acyltransferase 1, mitochondrial (Gpam)
3. LPA(16:1(9Z)/0:0) + Palmitoleyl-CoA => Coenzyme A + PA(16:1(9Z)/16:1(9Z)); catalysed by 1-acyl-sn-glycerol-3-phosphate acyltransferase epsilon (Agpat5)
4. Transport: PA(16:1(9Z)/16:1(9Z)) [Mitochondrial Outer Membrane] => PA(16:1(9Z)/16:1(9Z)) [Mitochondrial Inner Membrane]
5. Cytidine triphosphate + PA(16:1(9Z)/16:1(9Z)) => CDP-DG(16:1(9Z)/16:1(9Z)) + Pyrophosphate; catalysed by Phosphatidate cytidylyltransferase 2 (Cds2); EC 2.7.7.41
6. CDP-DG(16:1(9Z)/16:1(9Z)) + Glycerol 3-phosphate => Cytidine monophosphate + PGP(16:1(9Z)/16:1(9Z)); catalysed by CDP-diacylglycerol--glycerol-3-phosphate 3-phosphatidyltransferase, mitochondrial (Pgs1); EC 2.7.8.5
7. PGP(16:1(9Z)/16:1(9Z)) + Water => PG(16:1(9Z)/16:1(9Z)) + Phosphate; catalysed by Phosphatidylglycerophosphatase and protein-tyrosine phosphatase 1 (Ptpmt1)
8. CDP-DG(20:4(5Z,8Z,11Z,14Z)/18:1(9Z)) + PG(16:1(9Z)/16:1(9Z)) => Cytidine monophosphate + CL(16:1(9Z)/16:1(9Z)/20:4(5Z,8Z,11Z,14Z)/18:1(9Z)); catalysed by Cardiolipin synthase (CMP-forming) (Crls1)

## Linked pathways
Glycolysis via Dihydroxyacetone phosphate